A KEGG organism pathway
Organism: Streptomyces sp. S8 (Prokaryotes > Bacteria > Actinomycetota > Streptomyces)
Genes are placed on KEGG's reference pathway by orthology. The organism may not use every step.
Only part of this genome's gene assignments is listed here.

Reactions
Phenylacetyl-CoA => 2-(1,2-Epoxy-1,2-dihydrophenyl)acetyl-CoA. Phenylacetyl-CoA + Oxygen + NADPH + H+ <=> 2-(1,2-Epoxy-1,2-dihydrophenyl)acetyl-CoA + H2O + NADP+ (R09838, EC 1.14.13.149). Catalysed by ring-1,2-phenylacetyl-CoA epoxidase subunit PaaB: paaB (A6E92_15945).
5-Carboxy-2-pentenoyl-CoA => (3S)-3-Hydroxyadipyl-CoA. 5-Carboxy-2-pentenoyl-CoA + H2O <=> (3S)-3-Hydroxyadipyl-CoA (R06942, EC 4.2.1.17). Catalysed by enoyl-CoA hydratase: A6E92_08210.

The pathway described above: Phenylalanine metabolism - Streptomyces sp. S8
KEGG pathway strx00360
Class: Metabolism > Amino acid metabolism
